Lysine biosynthesis in Shewanella sp. S7
Subsystem of Shewanella_sp__S7_bc7__testmultiplegenomes_RAST_fbamodel_SEED_model (TheMEMOLab/SalmonMicrobialGenomeAtlas_SMGA), a genome-scale metabolic model of Shewanella sp. S7. It holds 11 reactions and 8 genes.
The model file names no subsystems; reactions are grouped by the subsystem or pathway that their identifiers have in BiGG, VMH, KEGG or MetaCyc, so a group may be only a fragment of its pathway.

1. rxn03012 (rxn03012_c0), EC 3.5.99.-
   L-2-Amino-6-oxopimelate => H2O + H+ + tetrahydrodipicolinate  (cytosol_0)
   Genes: unknown gene

2. Succinyl CoA 2 3 4 5 tetrahydropyridine 2 6 dicarboxylate N succinyltransferase (rxn03031_c0), EC 2.3.1.117
   H2O + Succinyl-CoA + tetrahydrodipicolinate => CoA + N-Succinyl-L-2-amino-6-oxopimelate  (cytosol_0)
   Genes: Shewanella_sp._S7_bc7__testmultiplegenomes.RAST.CDS.4097

3. 2,3,4,5-Tetrahydrodipicolinate:NADP+ oxidoreductase (rxn02929_c0), EC 1.3.1.26
   NADP + tetrahydrodipicolinate <=> NADPH + H+ + Dihydrodipicolinate  (cytosol_0)
   Genes: Shewanella_sp._S7_bc7__testmultiplegenomes.RAST.CDS.1550

4. 2,3,4,5-tetrahydrodipicolinate:NADP+ 4-oxidoreductase (rxn39452_c0)
   H2O + NADP + tetrahydrodipicolinate <=> NADPH + H+ + (2S,4S)-4-Hydroxy-2,3,4,5-tetrahydrodipicolinate  (cytosol_0)
   Genes: Shewanella_sp._S7_bc7__testmultiplegenomes.RAST.CDS.1550

5. L-aspartate-4-semialdehyde hydro-lyase [adding pyruvate and cyclizing; (2S,4S)-4-hydroxy-2,3,4,5-tetrahydrodipicolinate-forming] (rxn40037_c0), EC 4.3.3.7
   Pyruvate + L-Aspartate4-semialdehyde <=> H2O + H+ + (2S,4S)-4-Hydroxy-2,3,4,5-tetrahydrodipicolinate  (cytosol_0)
   Genes: Shewanella_sp._S7_bc7__testmultiplegenomes.RAST.CDS.708

6. 2,3,4,5-tetrahydrodipicolinate:NAD+ 4-oxidoreductase (rxn39451_c0), EC 1.17.1.8
   H2O + NAD + tetrahydrodipicolinate <=> NADH + H+ + (2S,4S)-4-Hydroxy-2,3,4,5-tetrahydrodipicolinate  (cytosol_0)
   Genes: Shewanella_sp._S7_bc7__testmultiplegenomes.RAST.CDS.1550

7. N-Succinyl-LL-2,6-diaminoheptanedioate amidohydrolase (rxn01973_c0), EC 3.5.1.18
   H2O + N-Succinyl-L-2,6-diaminopimelate <=> Succinate + LL-2,6-Diaminopimelate  (cytosol_0)
   Genes: Shewanella_sp._S7_bc7__testmultiplegenomes.RAST.CDS.120

8. LL-2,6-Diaminoheptanedioate 2-epimerase (rxn01974_c0), EC 5.1.1.7
   LL-2,6-Diaminopimelate <=> meso-2,6-Diaminopimelate  (cytosol_0)
   Genes: Shewanella_sp._S7_bc7__testmultiplegenomes.RAST.CDS.2127

9. UDP N acetylmuramoyl L alanyl D glutamate L meso 2 6 diaminoheptanedioate gamma ligase ADP forming (rxn02011_c0), EC 6.3.2.13
   ATP + meso-2,6-Diaminopimelate + UDP-N-acetylmuramoyl-L-alanyl-D-glutamate => ADP + Phosphate + H+ + UDP-N-acetylmuramoyl-L-alanyl-D-gamma-glutamyl-meso-2-6-diaminopimelate  (cytosol_0)
   Genes: Shewanella_sp._S7_bc7__testmultiplegenomes.RAST.CDS.3018

10. UDP N acetylmuramoyl L alanyl D glutamyl meso 2 6 diaminoheptanedioate D alanyl D alanine ligaseADP forming (rxn03164_c0), EC 6.3.2.10, 6.3.2.15
   ATP + Ala-Ala + UDP-N-acetylmuramoyl-L-alanyl-D-gamma-glutamyl-meso-2-6-diaminopimelate => ADP + Phosphate + H+ + UDP-N-acetylmuramoyl-L-alanyl-D-glutamyl-6-carboxy-L-lysyl-D-alanyl- D-alanine  (cytosol_0)
   Genes: Shewanella_sp._S7_bc7__testmultiplegenomes.RAST.CDS.3019

11. meso 2 6 diaminoheptanedioate carboxy lyase L lysine forming (rxn00313_c0), EC 4.1.1.20
   H+ + meso-2,6-Diaminopimelate => CO2 + L-Lysine  (cytosol_0)
   Genes: Shewanella_sp._S7_bc7__testmultiplegenomes.RAST.CDS.2128